Cardiolipin Biosynthesis CL(22:5(4Z,7Z,10Z,13Z,16Z)/18:2(9Z,12Z)/14:0/20:4(5Z,8Z,11Z,14Z)) (SMP0243237)

Organism: Homo sapiens
Category: Metabolite Pathway / Metabolic

Summary:
Cardiolipin (CL) is an important component of the inner mitochondrial membrane where it constitutes about 20% of the total lipid composition. It is essential for the optimal function of numerous enzymes that are involved in mitochondrial energy metabolism (Wikipedia). Cardiolipin biosynthesis occurs mainly in the mitochondria, but there also exists an alternative synthesis route for CDP-diacylglycerol that takes place in the endoplasmic reticulum. This second route may supplement this pathway. All membrane-localized enzymes are coloured dark green in the image. First, dihydroxyacetone phosphate (or glycerone phosphate) from glycolysis is used by the cytosolic enzyme glycerol-3-phosphate dehydrogenase [NAD(+)] to synthesize sn-glycerol 3-phosphate. Second, the mitochondrial outer membrane enzyme glycerol-3-phosphate acyltransferase esterifies an acyl-group to the sn-1 position of sn-glycerol 3-phosphate to form 1-acyl-sn-glycerol 3-phosphate (lysophosphatidic acid or LPA). Third, the enzyme 1-acyl-sn-glycerol-3-phosphate acyltransferase converts LPA into phosphatidic acid (PA or 1,2-diacyl-sn-glycerol 3-phosphate) by esterifying an acyl-group to the sn-2 position of the glycerol backbone. PA is then transferred to the inner mitochondrial membrane to continue cardiolipin synthesis. Fourth, magnesium-dependent phosphatidate cytidylyltransferase catalyzes the conversion of PA into CDP-diacylglycerol. Fifth, CDP-diacylglycerol--glycerol-3-phosphate 3-phosphatidyltransferase synthesizes phosphatidylglycerophosphate (PGP). Sixth, phosphatidylglycerophosphatase and protein-tyrosine phosphatase dephosphorylates PGP to form phosphatidylglycerol (PG). Last, cardiolipin synthase catalyzes the synthesis of cardiolipin by transferring a phosphatidyl group from a second CDP-diacylglycerol to PG. It requires a divalent metal cation cofactor.

Reactions among these elements:
1. Dihydroxyacetone phosphate + NADH => Glycerol 3-phosphate + NAD; catalyst: Glycerol-3-phosphate dehydrogenase [NAD(+)], cytoplasmic (GPD1)
2. Osbondoyl-CoA + Glycerol 3-phosphate => Coenzyme A + LysoPA(22:5(4Z,7Z,10Z,13Z,16Z)/0:0); catalyst: Glycerol-3-phosphate acyltransferase (GPAM)
3. LysoPA(22:5(4Z,7Z,10Z,13Z,16Z)/0:0) + Linoleoyl-CoA => PA(22:5(4Z,7Z,10Z,13Z,16Z)/18:2(9Z,12Z)) + Coenzyme A; catalyst: 1-Acyl-sn-glycerol-3-phosphate acyltransferase epsilon (AGPAT5)
4. Cytidine triphosphate + PA(22:5(4Z,7Z,10Z,13Z,16Z)/18:2(9Z,12Z)) => Pyrophosphate + CDP-DG(22:5(4Z,7Z,10Z,13Z,16Z)/18:2(9Z,12Z)); catalyst: Phosphatidate cytidylyltransferase 2 (CDS2)
5. CDP-DG(22:5(4Z,7Z,10Z,13Z,16Z)/18:2(9Z,12Z)) + Glycerol 3-phosphate => PGP(22:5(4Z,7Z,10Z,13Z,16Z)/18:2(9Z,12Z)) + Cytidine monophosphate; catalyst: CDP-diacylglycerol--glycerol-3-phosphate 3-phosphatidyltransferase, mitochondrial (PGS1)

Proteins:
Glycerol-3-phosphate dehydrogenase [NAD(+)], cytoplasmic (GPD1, P21695); 1-Acyl-sn-glycerol-3-phosphate acyltransferase epsilon (AGPAT5, Q9NUQ2); Phosphatidate cytidylyltransferase 2 (CDS2, O95674); CDP-diacylglycerol--glycerol-3-phosphate 3-phosphatidyltransferase, mitochondrial (PGS1, Q32NB8); Phosphatidylglycerophosphatase and protein-tyrosine phosphatase 1 (PTPMT1, Q8WUK0); Cardiolipin synthase (CRLS1, Q9UJA2); Glycerol-3-phosphate acyltransferase

Genes in the diagram:
GPAM

Metabolites:
CDP-DG(14:0/20:4(5Z,8Z,11Z,14Z)); CDP-DG(22:5(4Z,7Z,10Z,13Z,16Z)/18:2(9Z,12Z)); Coenzyme A; Cytidine monophosphate; Cytidine triphosphate; Dihydroxyacetone phosphate; Glycerol 3-phosphate; Hydrogen Ion; Linoleoyl-CoA; LysoPA(22:5(4Z,7Z,10Z,13Z,16Z)/0:0); NAD; NADH; Osbondoyl-CoA; PA(22:5(4Z,7Z,10Z,13Z,16Z)/18:2(9Z,12Z)); PG(16:0/16:0); PGP(22:5(4Z,7Z,10Z,13Z,16Z)/18:2(9Z,12Z)); Phosphate; Pyrophosphate; Water

References:
PMID 16678169, PMID 21173190, PMID 22409430, PMID 16460752, PMID 24549054, PMID 7772607, PMID 14702039, PMID 17974005